Aminobenzoate degradation - Enterobacter hormaechei subsp. hoffmannii ECR091
KEGG pathway eclc00627
Organism: Enterobacter hormaechei subsp. hoffmannii ECR091 (Prokaryotes > Bacteria > Enterobacteria > Enterobacter)
The steps and any description are KEGG's general ones. This genome's genes are matched to them by orthology.
Class: Metabolism > Xenobiotics biodegradation and metabolism

## Reactions
- Benzoyl phosphate => Benzoate. Benzoyl phosphate + H2O <=> Benzoate + Orthophosphate (R01421, EC 3.6.1.7). Catalysed by acylphosphatase: ECR091_07720.
- 4-Hydroxyphenylglyoxylate => 4-Hydroxybenzaldehyde. 4-Hydroxyphenylglyoxylate <=> 4-Hydroxybenzaldehyde + CO2 (R02672, EC 4.1.1.7). Catalysed by benzoylformate decarboxylase: ECR091_05680.
- alpha-Oxo-benzeneacetic acid => Benzaldehyde. alpha-Oxo-benzeneacetic acid <=> Benzaldehyde + CO2 (R01764, EC 4.1.1.7). Catalysed by benzoylformate decarboxylase: ECR091_05680.
- Phenol => 4-Hydroxybenzoate. 4-Hydroxybenzoate <=> Phenol + CO2 (R01238, EC 4.1.1.61). Catalysed by vanillate/4-hydroxybenzoate decarboxylase subunit C: ECR091_16890.
- Benzamide => Benzoate. Benzamide + H2O <=> Benzoate + Ammonia (R05590, EC 3.5.1.4). Catalysed by amidase: ECR091_13295.
